Cell wall biosynthesis in Staphylococcus aureus M0306
Subsystem of AGORA2 Staphylococcus aureus M0306, a genome-scale metabolic model of Staphylococcus aureus M0306, version 2.01. It holds 74 reactions and 33 genes.

reaction | equation | compartment | EC | gene rule | PMID
CDPGLYCGPT: CDP-glycerol polyglycerophosphate glycerophosphotransferase | N-Acetyl-beta-D-mannosaminyl-1,4-N-acetyl-D- glucosaminyldiphosphoundecaprenol + 45 CDPglycerol ⇌ 45 CMP + 45 H+ + Prenol-45n teichoic acid | cytosol | - | unknown gene and UGQ_RS06880 | -
ALAPGPL: D-alanine-polyphosphoribitol ligase | 45 D-alanine + 45 ATP + Prenol-45n teichoic acid → 45 AMP + 45 H2O + 45 Diphosphate + Prenol-45n teichoic acid-alanine substituted | cytosol | - | UGQ_RS08290 and UGQ_RS08300 and UGQ_RS08285 and UGQ_RS08295 | -
TECAAE: Teichoic acid D-alanine substituted export | Peptidoglycan polymer (n-1 subunits) + Prenol-45n teichoic acid-alanine substituted ⇌ glycerol teichoic acid (n=45), linked, D-ala substituted + Undecaprenyl phosphate | cytosol | - | (UGQ_RS06875 or UGQ_RS13360) and (UGQ_RS06870 or UGQ_RS13365) | -
ACGAMT: UDP-N-acetylglucosamine:undecaprenylphosphate N-acetylglucosamine -1-phosphate transferase | UDP-N-acetyl-alpha-D-glucosamine(2-) + Undecaprenyl phosphate → UMP + Undecaprenyl diphospho N-acetyl-glucosamine | cytosol | 2.7.8.33 | UGQ_RS07400 | -
TECA4S: Minor teichoic acid synthesis (n=30) | H2O + 30 UDP-N-acetyl-D-galactosamine(2-) + 30 UDPglucose ⇌ minor teichoic acid (acetylgalactosamine glucose phosphate, n=30) + 30 UDP + 30 UMP | cytosol | - | - | -
TEICH45: teichuronic acid n=45 unlinked GalNAc-GlcA repeated | 45 UDP-N-acetyl-D-galactosamine(2-) + 45 UDP-D-glucuronate ⇌ 45 H+ + teichuronic acid (GlcA + GalNac, 45 repeating unit) + 45 UDP + 45 UMP | cytosol | - | unknown genes and UGQ_RS04475 and unknown gene | -
PAPPT2: phospho-N-acetylmuramoyl-pentapeptide-transferase (gamma-glutamate) | UDP-N-acetylmuramoyl-L-alanyl-gamma-D-glutamyl-L-lysyl-D-alanyl-D-alanine + Undecaprenyl phosphate → Undecaprenyl-diphospho-N-acetylmuramoyl-L-alanyl-gamma-D-glutamyl-L-lysyl-D-alanyl-D-alanine + UMP | cytosol | 2.7.8.13 | UGQ_RS09835 | -
UAGPT2: UDP-N-acetylglucosamine-N-acetylmuramyl-(pentapeptide)pyrophosphoryl-undecaprenol N-acetylglucosamine transferase | Undecaprenyl-diphospho-N-acetylmuramoyl-L-alanyl-gamma-D-glutamyl-L-lysyl-D-alanyl-D-alanine + UDP-N-acetyl-alpha-D-glucosamine(2-) → H+ + Undecaprenyl-diphospho-N-acetylmuramoyl-(N-acetylglucosamine)-L-alanyl-gamma-D-glutamyl-L-lysyl-D-alanyl-D-alanine + UDP | cytosol | 2.4.1.227 | UGQ_RS11005 | -
GLNSP2: glutamine synthetase (uaaGgla) | ATP + Ammonium + Undecaprenyl-diphospho-N-acetylmuramoyl-(N-acetylglucosamine)-L-alanyl-gamma-D-glutamyl-L-lysyl-D-alanyl-D-alanine → ADP + H+ + phosphate + Undecaprenyl-diphospho-N-acetylmuramoyl-(N-acetylglucosamine)-L-alanyl-D-isoglutaminyl-L-lysyl-D-alanyl-D-alanine | cytosol | 6.3.1.2 | UGQ_RS10465 | -
PAPPT3: phospho-N-acetylmuramoyl-pentapeptide-transferase (meso-2,6-diaminopimelate) | Undecaprenyl phosphate + UDP-N-acetylmuramoyl-L-alanyl-D-glutamyl-meso-2,6-diaminopimeloyl-D-alanyl-D-alanine → Undecaprenyl-diphospho-N-acetylmuramoyl-L-alanyl-D-glutamyl-meso-2,6-diaminopimeloyl-D-alanyl-D-alanine + UMP | cytosol | 2.7.8.13 | UGQ_RS09835 | -
UAGPT3: UDP-N-acetylglucosamine-N-acetylmuramyl-(pentapeptide)pyrophosphoryl-undecaprenol N-acetylglucosamine transferase | UDP-N-acetyl-alpha-D-glucosamine(2-) + Undecaprenyl-diphospho-N-acetylmuramoyl-L-alanyl-D-glutamyl-meso-2,6-diaminopimeloyl-D-alanyl-D-alanine → H+ + Undecaprenyl-diphospho-N-acetylmuramoyl-(N-acetylglucosamine)-L-ala-D-glu-meso-2,6-diaminopimeloyl-D-ala-D-ala + UDP | cytosol | 2.4.1.227 | UGQ_RS11005 | -
GLNSP3: glutamine synthetase (uaagmda) | ATP + Ammonium + Undecaprenyl-diphospho-N-acetylmuramoyl-(N-acetylglucosamine)-L-ala-D-glu-meso-2,6-diaminopimeloyl-D-ala-D-ala → ADP + H+ + phosphate + Undecaprenyl-diphospho-N-acetylmuramoyl-(N-acetylglucosamine)-L-alanyl-D-glutaminyl-meso-2,6-diaminopimeloyl-D-alanyl-D-alanine | cytosol | 6.3.1.2 | UGQ_RS10465 | -
PEPGLY: Peptidoglycan subunit synthesis | Peptidoglycan polymer (n-1 subunits) + H+ + Undecaprenyl-diphospho-N-acetylmuramoyl-(N-acetylglucosamine)-L-ala-D-glu-meso-2,6-diaminopimeloyl-D-ala-D-ala → Peptidoglycan polymer (n subunits) + CO2 + Undecaprenyl diphosphate | cytosol | - | UGQ_RS12505 or UGQ_RS11155 | -
UDCPDP: undecaprenyl-diphosphatase | H2O + Undecaprenyl diphosphate → H+ + phosphate + Undecaprenyl phosphate | cytosol | 3.6.1.27 | UGQ_RS17630 or UGQ_RS07095 | -
TECAGE: Teichoic acid glucose substituted export | Peptidoglycan polymer (n-1 subunits) + Prenol-45n teichoic acid-glucose substituted ⇌ glycerol teichoic acid (n=45), linked, glucose substituted + Undecaprenyl phosphate | cytosol | - | (UGQ_RS13360 or UGQ_RS06875) and (UGQ_RS13365 or UGQ_RS06870) | -
TECAUE: Teichoic acid unsubstituted export | Peptidoglycan polymer (n-1 subunits) + Prenol-45n teichoic acid ⇌ glycerol teichoic acid (n=45), linked, unsubstituted + Undecaprenyl phosphate | cytosol | - | (UGQ_RS13360 or UGQ_RS06875) and (UGQ_RS13365 or UGQ_RS06870) | -
PGPGT: Polyglycerol-phosphate alpha-glucosyltransferase | Prenol-45n teichoic acid + 45 UDPglucose ⇌ 45 H+ + Prenol-45n teichoic acid-glucose substituted + 45 UDP | cytosol | - | UGQ_RS18025 or UGQ_RS06520 or UGQ_RS06515 | -
G1PACT: glucosamine-1-phosphate N-acetyltransferase | Acetyl-CoA + D-Glucosamine 1-phosphate → N-Acetyl-D-glucosamine 1-phosphate + CoA + H+ | cytosol | 2.3.1.157 | 1158521.3.416_5_4.peg | -
GLNSP1: glutamine synthetase (uaaAgld) | ATP + Ammonium + Undecaprenyl-diphospho-N-acetylmuramoyl-(N-acetylglucosamine)-L-alanyl-D-glutamyl-L-lysyl-D-alanyl-D-alanine → ADP + H+ + phosphate + Undecaprenyl-diphospho-N-acetylmuramoyl-(N-acetylglucosamine)-L-alanyl-D-glutaminyl-L-lysyl-D-alanyl-D-alanine | cytosol | 6.3.1.2 | UGQ_RS10465 | -
HDG3PACT: Hexadecanoyl(palmitoyl)-glycerol-3-phosphate O-acyltransferase | Glycerol 3-phosphate + fa6coa,Iso-C16:0 CoA Isohexadecanoyl-CoA ⇌ 1-hexadecanoyl-sn-glycerol 3-phosphate + CoA | cytosol | - | UGQ_RS10065 and UGQ_RS10690 | -
IHDUDPMG: isoheptadecanoyl-UDP-glucosyltransferase (monoglucosyl) | 1,2-Diisoheptadecanoyl-sn-glycerol + UDPglucose ⇌ H+ + Monoglucosyl-1,2 diisoheptadecanoylglycerol + UDP | cytosol | - | UGQ_RS08700 | -
IHDUDPG: isoheptadecanoyl-UDP-glucosyltransferase (diglucosyl) | Monoglucosyl-1,2 diisoheptadecanoylglycerol + UDPglucose ⇌ Diglucosyl-1,2 diisoheptadecanoylglycerol + H+ + UDP | cytosol | - | UGQ_RS08700 | -
TECA1SI17: isoheptadecanoyl-lipoteichoic acid synthesis (n=24), linked, unsubstituted | 24 CDPglycerol + Diglucosyl-1,2 diisoheptadecanoylglycerol ⇌ 24 CMP + 24 H+ + Isoheptadecanoyllipoteichoic acid (n=24), linked, unsubstituted | cytosol | 2.7.8.12 | - | -
TECA2SI17: Isoheptadecanoyl-lipoteichoic acid synthesis n=24 linked glucose substituted | Isoheptadecanoyllipoteichoic acid (n=24), linked, unsubstituted + 24 UDPglucose ⇌ 24 H+ + Isoheptadecanoyllipoteichoic acid (n=24), linked, glucose substituted + 24 UDP | cytosol | - | UGQ_RS06520 or UGQ_RS06515 or UGQ_RS18025 | -
TECA3SI17: Isoheptadecanoyl-lipoteichoic acid synthesis n=24 unlinked D-alanine substituted | 24 D-alanine + 24 ATP + Isoheptadecanoyllipoteichoic acid (n=24), linked, unsubstituted → 24 AMP + 24 H2O + Isoheptadecanoyllipoteichoic acid (n=24), linked, D-alanine substituted + 24 Diphosphate | cytosol | - | UGQ_RS08300 | -
TECA5SI17: isoheptadecanoyl-lipoteichoic acid synthesis (n=24), linked, N-acetylglucosamine substituted | Isoheptadecanoyllipoteichoic acid (n=24), linked, unsubstituted + 24 UDP-N-acetyl-alpha-D-glucosamine(2-) ⇌ 24 H+ + Isoheptadecanoyllipoteichoic acid (n=24), linked, N-acetyl-D-glucosamine + 24 UDP | cytosol | 2.7.8.- | UGQ_RS07400 | -
IPDUDPMG: isopentadecanoyl-UDP-glucosyltransferase (monoglucosyl) | 1,2-Diisopentadecanoyl-sn-glycerol + UDPglucose ⇌ H+ + Monoglucosyl-1,2 diisopentadecanoylglycerol + UDP | cytosol | - | UGQ_RS08700 | -
IPDUDPG: isopentadecanoyl-UDP-glucosyltransferase (diglucosyl) | Monoglucosyl-1,2 diisopentadecanoylglycerol + UDPglucose ⇌ Diglucosyl-1,2 diisopentadecanoylglycerol + H+ + UDP | cytosol | - | UGQ_RS08700 | -
ITDUDPMG: isotetradecanoyl-UDP-glucosyltransferase (monoglucosyl) | 1,2-Diisotetradecanoyl-sn-glycerol + UDPglucose ⇌ H+ + Monoglucosyl-1,2 diisotetradecanoylglycerol + UDP | cytosol | - | UGQ_RS08700 | -
ITDUDPG: isotetradecanoyl-UDP-glucosyltransferase (diglucosyl) | Monoglucosyl-1,2 diisotetradecanoylglycerol + UDPglucose ⇌ Diglucosyl-1,2 diisotetradecanoylglycerol + H+ + UDP | cytosol | - | UGQ_RS08700 | -
IXDUDPMG: isohexadecanoyl-UDP-glucosyltransferase (monoglucosyl) | 1,2-Diisohexadecanoyl-sn-glycerol + UDPglucose ⇌ H+ + Monoglucosyl-1,2 diisohexadecanoylglycerol + UDP | cytosol | - | UGQ_RS08700 | -
IXDUDPG: isohexadecanoyl-UDP-glucosyltransferase (diglucosyl) | Monoglucosyl-1,2 diisohexadecanoylglycerol + UDPglucose ⇌ Diglucosyl-1,2 diisohexadecanoylglycerol + H+ + UDP | cytosol | - | UGQ_RS08700 | -
MUDPMGT: Myristoyl-UDP-glucosyltransferase monoglucosyl | 1,2-Diacyl-sn-glycerol (ditetradecanoyl, n-C14:0) + UDPglucose ⇌ H+ + Monoglucosyl-1,2 dimyristoylglycerol + UDP | cytosol | - | UGQ_RS08700 | -
MUDPDGT: Myristoyl-UDP-glucosyltransferase diglucosyl | Monoglucosyl-1,2 dimyristoylglycerol + UDPglucose ⇌ Diglucosyl-1,2 dimyristoylglycerol + H+ + UDP | cytosol | - | UGQ_RS08700 | -
PGAMT: phosphoglucosamine mutase | D-Glucosamine 1-phosphate ⇌ D-Glucosamine 6-phosphate | cytosol | 5.4.2.10 | 1158521.3.2113_3.peg or 1158521.3.2442_3.peg | -
PUDPMGT: Palmitoyl-UDP-glucosyltransferase monoglucosyl | 1,2-Diacyl-sn-glycerol (dihexadecanoyl, n-C16:0) + UDPglucose ⇌ H+ + Monoglucosyl-1,2 dipalmitoylglycerol + UDP | cytosol | - | UGQ_RS08700 | -
PUDPDGT: Palmitoyl-UDP-glucosyltransferase diglucosyl | Monoglucosyl-1,2 dipalmitoylglycerol + UDPglucose ⇌ Diglucosyl-1,2 dipalmitoylglycerol + H+ + UDP | cytosol | - | UGQ_RS08700 | -
SGAT: Stearoyl-glycerol-3-phosphate O-acyltransferase | Glycerol 3-phosphate + Stearoyl-CoA (n-C18:0CoA) → 1-octadecanoyl-sn-glycerol 3-phosphate + CoA | cytosol | - | UGQ_RS10065 and UGQ_RS10690 | -
SUDPMGT: Stearoyl-UDP-glucosyltransferase monoglucosyl | 1,2-Diacyl-sn-glycerol (dioctadecanoyl, n-C18:0) + UDPglucose → H+ + Monoglucosyl-1,2 distearoylglycerol + UDP | cytosol | - | UGQ_RS08700 | -
SUDPDGT: Stearoyl-UDP-glucosyltransferase diglucosyl | Monoglucosyl-1,2 distearoylglycerol + UDPglucose → Diglucosyl-1,2 distearoylglycerol + H+ + UDP | cytosol | - | UGQ_RS08700 | -
TECA1S180: stearoyl-lipoteichoic acid synthesis (n=24), linked, unsubstituted | 24 CDPglycerol + Diglucosyl-1,2 distearoylglycerol ⇌ 24 CMP + 24 H+ + Stearoyllipoteichoic acid (n=24), linked, unsubstituted | cytosol | 2.7.8.12 | - | -
TECA2S180: Stearoyl-lipoteichoic acsd synthesis n=24 linked glucose substituted | Stearoyllipoteichoic acid (n=24), linked, unsubstituted + 24 UDPglucose ⇌ 24 H+ + Stearoyllipoteichoic acid (n=24), linked, glucose substituted + 24 UDP | cytosol | - | UGQ_RS06515 or UGQ_RS06520 or UGQ_RS18025 | -
TECA3S180: Stearoyl-lipoteichoic acid synthesis n=24 unlinked D-alanine substituted | 24 D-alanine + 24 ATP + Stearoyllipoteichoic acid (n=24), linked, unsubstituted → 24 AMP + 24 H2O + 24 Diphosphate + Stearoyllipoteichoic acid (n=24), linked, D-alanine substituted | cytosol | - | UGQ_RS08300 | -
TECA5S180: stearoyl-lipoteichoic acid synthesis (n=24), linked, N-acetylglucosamine substituted | Stearoyllipoteichoic acid (n=24), linked, unsubstituted + 24 UDP-N-acetyl-alpha-D-glucosamine(2-) ⇌ 24 H+ + Stearoyllipoteichoic acid (n=24), linked, N-acetyl-D-glucosamine + 24 UDP | cytosol | 2.7.8.- | UGQ_RS07400 | -
TDG3PACT: Tetradecanoyl-CoA(myristoyl)-glycerol-3-phosphate O-acyltransferase | Glycerol 3-phosphate + Tetradecanoyl-CoA (n-C14:0CoA) ⇌ 1-tetradecanoyl-sn-glycerol 3-phosphate + CoA | cytosol | - | UGQ_RS10690 and UGQ_RS10065 | -
TECA1SAI17: anteisoheptadecanoyl-lipoteichoic acid synthesis (n=24), linked, unsubstituted | 24 CDPglycerol + Diglucosyl-1,2 dianteisoheptadecanoylglycerol ⇌ Anteisoheptadecanoyllipoteichoic acid (n=24), linked, unsubstituted + 24 CMP + 24 H+ | cytosol | 2.7.8.12 | - | -
TECA2SAI17: Anteisoheptadecanoyl-lipoteichoic acid synthesis n=24 linked glucose substituted | Anteisoheptadecanoyllipoteichoic acid (n=24), linked, unsubstituted + 24 UDPglucose ⇌ Anteisoheptadecanoyllipoteichoic acid (n=24), linked, glucose substituted + 24 H+ + 24 UDP | cytosol | - | UGQ_RS06515 or UGQ_RS06520 or UGQ_RS18025 | -
TECA3SAI17: Anteisoheptadecanoyl-lipoteichoic acid synthesis n=24 unlinked D-alanine substituted | Anteisoheptadecanoyllipoteichoic acid (n=24), linked, unsubstituted + 24 D-alanine + 24 ATP → Anteisoheptadecanoyllipoteichoic acid (n=24), linked, D-alanine substituted + 24 AMP + 24 H2O + 24 Diphosphate | cytosol | - | UGQ_RS08300 | -
TECA5SAI17: anteisoheptadecanoyl-lipoteichoic acid synthesis (n=24), linked, N-acetylglucosamine substituted | Anteisoheptadecanoyllipoteichoic acid (n=24), linked, unsubstituted + 24 UDP-N-acetyl-alpha-D-glucosamine(2-) ⇌ Anteisoheptadecanoyllipoteichoic acid (n=24), linked, N-acetyl-D-glucosamine + 24 H+ + 24 UDP | cytosol | 2.7.8.- | UGQ_RS07400 | -
TECA2S140: Myristoyl-lipoteichoic acid synthesis n=24 linked glucose substituted | Myristoyllipoteichoic acid (n=24), linked, unsubstituted + 24 UDPglucose ⇌ 24 H+ + Myristoyllipoteichoic acid (n=24), linked, glucose substituted + 24 UDP | cytosol | - | UGQ_RS18025 or UGQ_RS06515 or UGQ_RS06520 | -
TECA2S160: Palmitoyl-lipoteichoic acid synthesis n=24 linked glucose substituted | Palmitoyllipoteichoic acid (n=24), linked, unsubstituted + 24 UDPglucose ⇌ 24 H+ + Palmitoyllipoteichoic acid (n=24), linked, glucose substituted + 24 UDP | cytosol | - | UGQ_RS06520 or UGQ_RS06515 or UGQ_RS18025 | -
TECA2SAI15: Anteisopentadecanoyl-lipoteichoic acid synthesis n=24 linked glucose substituted | Anteisopentadecanoyllipoteichoic acid (n=24), linked, unsubstituted + 24 UDPglucose ⇌ Anteisopentadecanoyllipoteichoic acid (n=24), linked, glucose substituted + 24 H+ + 24 UDP | cytosol | - | UGQ_RS06515 or UGQ_RS06520 or UGQ_RS18025 | -
TECA2SI14: Isotetradecanoyl-lipoteichoic acid synthesis n=24 linked glucose substituted | Isotetradecanoyllipoteichoic acid (n=24), linked, unsubstituted + 24 UDPglucose ⇌ 24 H+ + Isotetradecanoyllipoteichoic acid (n=24), linked, glucose substituted + 24 UDP | cytosol | - | UGQ_RS18025 or UGQ_RS06520 or UGQ_RS06515 | -
TECA2SI15: Isopentadecanoyl-lipoteichoic acid synthesis n=24 linked glucose substituted | Isopentadecanoyllipoteichoic acid (n=24), linked, unsubstituted + 24 UDPglucose ⇌ 24 H+ + Isopentadecanoyllipoteichoic acid (n=24), linked, glucose substituted + 24 UDP | cytosol | - | UGQ_RS06515 or UGQ_RS06520 or UGQ_RS18025 | -
TECA2SI16: Isohexadecanoyl-lipoteichoic acid synthesis n=24 linked glucose substituted | Isohexadecanoyllipoteichoic acid (n=24), linked, unsubstituted + 24 UDPglucose ⇌ 24 H+ + Isohexadecanoyllipoteichoic acid (n=24), linked, glucose substituted + 24 UDP | cytosol | - | UGQ_RS06515 or UGQ_RS06520 or UGQ_RS18025 | -
TECA3S140: Myristoyl-lipoteichoic acid synthesis n=24 unlinked D-alanine substituted | 24 D-alanine + 24 ATP + Myristoyllipoteichoic acid (n=24), linked, unsubstituted → 24 AMP + 24 H2O + Myristoyllipoteichoic acid (n=24), linked, D-alanine substituted + 24 Diphosphate | cytosol | - | UGQ_RS08300 | -
TECA3S160: Palmitoyl-lipoteichoic acid synthesis n=24 unlinked D-alanine substituted | 24 D-alanine + 24 ATP + Palmitoyllipoteichoic acid (n=24), linked, unsubstituted → 24 AMP + 24 H2O + Palmitoyllipoteichoic acid (n=24), linked, D-alanine substituted + 24 Diphosphate | cytosol | - | UGQ_RS08300 | -
TECA3SAI15: Anteisopentadecanoyl-lipoteichoic acid synthesis n=24 unlinked D-alanine substituted | Anteisopentadecanoyllipoteichoic acid (n=24), linked, unsubstituted + 24 D-alanine + 24 ATP → Anteisopentadecanoyllipoteichoic acid (n=24), linked, D-alanine substituted + 24 AMP + 24 H2O + 24 Diphosphate | cytosol | - | UGQ_RS08300 | -
TECA3SI14: Isotetradecanoyl-lipoteichoic acid synthesis n=24 unlinked D-alanine substituted | 24 D-alanine + 24 ATP + Isotetradecanoyllipoteichoic acid (n=24), linked, unsubstituted → 24 AMP + 24 H2O + Isotetradecanoyllipoteichoic acid (n=24), linked, D-alanine substituted + 24 Diphosphate | cytosol | - | UGQ_RS08300 | -
TECA3SI15: Isopentadecanoyl-lipoteichoic acid synthesis n=24 unlinked D-alanine substituted | 24 D-alanine + 24 ATP + Isopentadecanoyllipoteichoic acid (n=24), linked, unsubstituted → 24 AMP + 24 H2O + Isopentadecanoyllipoteichoic acid (n=24), linked, D-alanine substituted + 24 Diphosphate | cytosol | - | UGQ_RS08300 | -
TECA3SI16: Isohexadecanoyl-lipoteichoic acid synthesis n=24 unlinked D-alanine substituted | 24 D-alanine + 24 ATP + Isohexadecanoyllipoteichoic acid (n=24), linked, unsubstituted → 24 AMP + 24 H2O + Isohexadecanoyllipoteichoic acid (n=24), linked, D-alanine substituted + 24 Diphosphate | cytosol | - | UGQ_RS08300 | -
TECA5S140: myristoyl-lipoteichoic acid synthesis (n=24), linked, N-acetylglucosamine substituted | Myristoyllipoteichoic acid (n=24), linked, unsubstituted + 24 UDP-N-acetyl-alpha-D-glucosamine(2-) ⇌ 24 H+ + Myristoyllipoteichoic acid (n=24), linked, N-acetyl-D-glucosamine + 24 UDP | cytosol | 2.7.8.- | UGQ_RS07400 | -
TECA5S160: palmitoyl-lipoteichoic acid synthesis (n=24), linked, N-acetylglucosamine substituted | Palmitoyllipoteichoic acid (n=24), linked, unsubstituted + 24 UDP-N-acetyl-alpha-D-glucosamine(2-) ⇌ 24 H+ + Palmitoyllipoteichoic acid (n=24), linked, N-acetyl-D-glucosamine + 24 UDP | cytosol | 2.7.8.- | UGQ_RS07400 | -
TECA5SAI15: anteisopentadecanoyl-lipoteichoic acid synthesis (n=24), linked, N-acetylglucosamine substituted | Anteisopentadecanoyllipoteichoic acid (n=24), linked, unsubstituted + 24 UDP-N-acetyl-alpha-D-glucosamine(2-) ⇌ Anteisopentadecanoyllipoteichoic acid (n=24), linked, N-acetyl-D-glucosamine + 24 H+ + 24 UDP | cytosol | 2.7.8.- | UGQ_RS07400 | -
TECA5SI14: isotetradecanoyl-lipoteichoic acid synthesis (n=24), linked, N-acetylglucosamine substituted | Isotetradecanoyllipoteichoic acid (n=24), linked, unsubstituted + 24 UDP-N-acetyl-alpha-D-glucosamine(2-) ⇌ 24 H+ + Isotetradecanoyllipoteichoic acid (n=24), linked, N-acetyl-D-glucosamine + 24 UDP | cytosol | 2.7.8.- | UGQ_RS07400 | -
TECA5SI15: isopentadecanoyl-lipoteichoic acid synthesis (n=24), linked, N-acetylglucosamine substituted | Isopentadecanoyllipoteichoic acid (n=24), linked, unsubstituted + 24 UDP-N-acetyl-alpha-D-glucosamine(2-) ⇌ 24 H+ + Isopentadecanoyllipoteichoic acid (n=24), linked, N-acetyl-D-glucosamine + 24 UDP | cytosol | 2.7.8.- | UGQ_RS07400 | -
TECA5SI16: isohexadecanoyl-lipoteichoic acid synthesis (n=24), linked, N-acetylglucosamine substituted | Isohexadecanoyllipoteichoic acid (n=24), linked, unsubstituted + 24 UDP-N-acetyl-alpha-D-glucosamine(2-) ⇌ 24 H+ + Isohexadecanoyllipoteichoic acid (n=24), linked, N-acetyl-D-glucosamine + 24 UDP | cytosol | 2.7.8.- | UGQ_RS07400 | -
UAPGR: UDP-N-acetylenolpyruvoylglucosamine reductase | H+ + NADPH + UDP-N-acetyl-3-O-(1-carboxyvinyl)-D-glucosamine → NADP+ + UDP-N-acetylmuramate | cytosol | 1.1.1.158 | UGQ_RS07360 | -
UAMAS: UDP-N-acetylmuramoyl-L-alanine synthetase | L-alanine + ATP + UDP-N-acetylmuramate → ADP + H+ + phosphate + UDP-N-acetylmuramoyl-L-alanine | cytosol | 6.3.2.8 | UGQ_RS12555 | -
UAMAGS: UDP-N-acetylmuramoyl-L-alanyl-D-glutamate synthetase | ATP + D-Glutamate + UDP-N-acetylmuramoyl-L-alanine → ADP + H+ + phosphate + UDP-N-acetylmuramoyl-L-alanyl-D-glutamate | cytosol | 6.3.2.9 | UGQ_RS09840 | -
UAAGDS: UDP-N-acetylmuramoyl-L-alanyl-D-glutamyl-meso-2,6-diaminopimelate synthetase | meso-2,6-Diaminoheptanedioate + ATP + UDP-N-acetylmuramoyl-L-alanyl-D-glutamate → ADP + H+ + phosphate + UDP-N-acetylmuramoyl-L-alanyl-D-gamma-glutamyl-meso-2,6-diaminopimelate | cytosol | 6.3.2.13 | - | -
UGMDDS: UDP-N-acetylmuramoyl-L-alanyl-D-glutamyl-meso-2,6-diaminopimeloyl-D-alanyl-D-alanine synthetase | D-Alanyl-D-alanine + ATP + UDP-N-acetylmuramoyl-L-alanyl-D-gamma-glutamyl-meso-2,6-diaminopimelate → ADP + H+ + phosphate + UDP-N-acetylmuramoyl-L-alanyl-D-glutamyl-meso-2,6-diaminopimeloyl-D-alanyl-D-alanine | cytosol | 6.3.2.15 | - | -
UDCPDPS: Undecaprenyl diphosphate synthase | Farnesyl diphosphate + 8 Isopentenyl diphosphate → 8 Diphosphate + Undecaprenyl diphosphate | cytosol | 2.5.1.31 | UGQ_RS10225 | -
URFGTT | 2-Octaprenyl-6-methoxy-1,4-benzoquinone + S-Adenosyl-L-methionine → 2-Octaprenyl-3-methyl-6-methoxy-1,4-benzoquinone + S-Adenosyl-L-homocysteine + H+ | cytosol | 2.1.1.- | 1158521.3.1448_13.peg or 1158521.3.208_13.peg | -

Genes: UGQ_RS07400, UGQ_RS08290, UGQ_RS08300, UGQ_RS08285, UGQ_RS08295, UGQ_RS06880, 1158521.3.416_5_4.peg, UGQ_RS10465, UGQ_RS10065, UGQ_RS10690, UGQ_RS08700, UGQ_RS09835, UGQ_RS12505, UGQ_RS11155, 1158521.3.2113_3.peg, 1158521.3.2442_3.peg, UGQ_RS18025, UGQ_RS06520, UGQ_RS06515, UGQ_RS06875, UGQ_RS13360, UGQ_RS06870, UGQ_RS13365, UGQ_RS04475, UGQ_RS11005, UGQ_RS09840, UGQ_RS12555, UGQ_RS07360, UGQ_RS17630, UGQ_RS07095, UGQ_RS10225, 1158521.3.1448_13.peg, 1158521.3.208_13.peg